Fructose and mannose metabolism in an organism or community that the file does not name
Subsystem of iAalg (maureencarey/paradigm), a genome-scale metabolic model of an organism or community that the file does not name. It holds 3 reactions and 1 gene.
The model file names no subsystems; reactions are grouped by the subsystem or pathway that their identifiers have in BiGG, VMH, KEGG or MetaCyc, so a group may be only a fragment of its pathway.

1. Mannose 1 phosphate guanylyltransferase, EC 2.7.7.13
   GTP + H+ + D-Mannose 1-phosphate → GDP-D-mannose + Diphosphate  (cytoplasm)

2. D sorbitol reductase, EC 1.1.1.2, 1.1.1.21, 1.1.1.72, 1.1.1.19
   D-Glucose + H+ + NADPH → NADP+ + D-Sorbitol  (cytoplasm)

3. D Fructose 1 phosphate D glyceraldehyde 3 phosphate lyase, EC 4.1.2.13
   D-Fructose 1-phosphate → Dihydroxyacetone phosphate + D-Glyceraldehyde  (cytoplasm)
   Genes: H312_01178